One subsystem of MegaModel for ASV00190;seqs=154591;samples=417 from 1 members (ModelSEED/MicrobiomeNotebooks), a genome-scale metabolic model of Clostridium sp. SS2/1: 12 reactions and 12 genes.
The model file names no subsystems; reactions are grouped by the subsystem or pathway that their identifiers have in BiGG, VMH, KEGG or MetaCyc, so a group may be only a fragment of its pathway.

- L-Histidinol phosphate + Water => L-Histidinol + hydrogenphosphate in the cytosol. histidinol-phosphatase (EC 3.1.3.15), encoded by 411484.7.1740_11.peg or 411484.7.2192_11.peg.
- L-Histidinol + Water + 2 Nicotinamide adenine dinucleotide => 3 proton + L-histidine + 2 Nicotinamide adenine dinucleotide - reduced in the cytosol. histidinol dehydrogenase (EC 1.1.1.23), encoded by 411484.7.480_15.peg.
- L-Histidinol + Nicotinamide adenine dinucleotide <=> L-Histidinal + proton + Nicotinamide adenine dinucleotide - reduced in the cytosol. L-histidinol:NAD+ oxidoreductase, encoded by 411484.7.peg.480.
- Water + L-Histidinal + Nicotinamide adenine dinucleotide => 2 proton + L-histidine + Nicotinamide adenine dinucleotide - reduced in the cytosol. L-histidinal:NAD+ oxidoreductase, encoded by 411484.7.peg.480.
- imidazole-4-acetaldehyde + Water + Nicotinamide adenine dinucleotide => imidazol-4-ylacetate + 2 proton + Nicotinamide adenine dinucleotide - reduced in the cytosol. Imidazole Acetaldeyde Dehydrogenase (EC 1.2.1.3), encoded by 411484.7.peg.342.
- ATP + alpha-D-Ribose 5-phosphate <=> AMP + proton + 5-Phospho-alpha-D-ribose 1-diphosphate in the cytosol. Phosphoribosylpyrophosphate Synthetase (EC 2.7.6.1), encoded by 411484.7.peg.1082.
- ATP + 5-Phospho-alpha-D-ribose 1-diphosphate => 1-(5-Phosphoribosyl)-ATP + Diphosphate in the cytosol. ATP phosphoribosyltransferase (EC 2.4.2.17), encoded by 411484.7.481_1.peg or 411484.7.482_2.peg.
- Water + 1-(5-Phosphoribosyl)-ATP => proton + Diphosphate + 1-(5-Phosphoribosyl)-AMP in the cytosol. phosphoribosyl-ATP pyrophosphatase (EC 3.6.1.31), encoded by 411484.7.478_5_4.peg.
- 1-(5-Phosphoribosyl)-AMP + Water => 1-(5-Phosphoribosyl)-5-[(5-phosphoribosylamino)methylideneamino]imidazole-4-carboxamide in the cytosol. phosphoribosyl-AMP cyclohydrolase (EC 3.5.4.19), encoded by 411484.7.478_5_4.peg.
- 1-(5-Phosphoribosyl)-5-[(5-phosphoribosylamino)methylideneamino]imidazole-4-carboxamide <=> 5-[(5-phospho-1-deoxyribulos-1-ylamino)methylideneamino]-1-(5-phosphoribosyl)imidazole-4-carboxamide in the cytosol. 1-(5-phosphoribosyl)-5-[(5-phosphoribosylamino)methylideneamino)imidazole-4-carboxamide isomerase (EC 5.3.1.16), encoded by 411484.7.2706_6.peg.
- 5-[(5-phospho-1-deoxyribulos-1-ylamino)methylideneamino]-1-(5-phosphoribosyl)imidazole-4-carboxamide + L-glutamine => D-erythro-1-(Imidazol-4-yl)glycerol 3-phosphate + 5-Amino-1-(5-Phospho-D-ribosyl)imidazole-4-carboxamide + L-glutamate + proton in the cytosol. Imidazole-glycerol-3-phosphate synthase (EC 2.4.2.-), encoded by 411484.7.676_7.peg.
- D-erythro-1-(Imidazol-4-yl)glycerol 3-phosphate => Water + 3-(Imidazol-4-yl)-2-oxopropyl phosphate in the cytosol. imidazoleglycerol-phosphate dehydratase (EC 4.2.1.19), encoded by 411484.7.479_8.peg.

Subsystem: Histidine metabolism